Vitamins and Cofactor Biosynthesis in Pseudomonas mendocina ymp
Subsystem of EMBL GEMs Pseudomonas mendocina ymp, a genome-scale metabolic model of Pseudomonas mendocina ymp. It holds 5 reactions and 3 genes.
The model file names no subsystems; reactions are grouped by the subsystem or pathway that their identifiers have in BiGG, VMH, KEGG or MetaCyc, so a group may be only a fragment of its pathway.

1. Acyl Carrier Protein Synthase, EC 3.6.1.-
   CoA + H2O → 2 H+ + Pantetheine 4'-phosphate + Adenosine 3',5'-bisphosphate  (cytosol)
   Genes: WP_003246173.1

2. Hydroxymethylpyrimidine kinase (CTP)
   4-Amino-5-hydroxymethyl-2-methylpyrimidine + CTP → 4-Amino-2-methyl-5-phosphomethylpyrimidine + CDP + H+  (cytosol)
   Genes: WP_012019702.1

3. Hydroxymethylpyrimidine kinase (UTP)
   4-Amino-5-hydroxymethyl-2-methylpyrimidine + UTP → 4-Amino-2-methyl-5-phosphomethylpyrimidine + H+ + UDP  (cytosol)
   Genes: WP_012019702.1

4. Hydroxymethylpyrimidine kinase (GTP)
   4-Amino-5-hydroxymethyl-2-methylpyrimidine + GTP → 4-Amino-2-methyl-5-phosphomethylpyrimidine + GDP + H+  (cytosol)
   Genes: WP_012019702.1

5. Phosphopantothenate-cysteine ligase, EC 6.3.2.5
   D-4'-Phosphopantothenate + CTP + L-Cysteine → N-((R)-4-Phosphopantothenoyl)-L-cysteine + CDP + H+ + Phosphate  (cytosol)
   Genes: WP_003242527.1

Genes: WP_003246173.1, WP_012019702.1, WP_003242527.1